Purine metabolism in Sphingopyxis macrogoltabida
Subsystem of KBase model GCF_001314325.1, a genome-scale metabolic model of Sphingopyxis macrogoltabida. It holds 35 reactions and 29 genes.
The model file names no subsystems; reactions are grouped by the subsystem or pathway that their identifiers have in BiGG, VMH, KEGG or MetaCyc, so a group may be only a fragment of its pathway.

1. hypoxanthine:NAD+ oxidoreductase (rxn01297_c0), EC 1.17.1.4
   H2O + NAD + HYXN <-> NADH + H+ + XAN  (cytosol)
   Genes: LH19_RS17450
   KEGG R01768

2. xanthine:NAD+ oxidoreductase (rxn01522_c0), EC 1.1.1.204, 1.17.1.4
   H2O + NAD + XAN -> NADH + H+ + Urate  (cytosol)
   Genes: LH19_RS17450
   KEGG R02103

3. guanosine-3',5'-bis(diphosphate) 3'-diphosphohydrolase (rxn00242_c0), EC 3.1.7.2
   H2O + Guanosine 3',5'-bis(diphosphate) -> PPi + GDP  (cytosol)
   Genes: LH19_RS22115
   KEGG R00336

4. ATP:AMP phosphotransferase (rxn00097_c0), EC 2.7.4.3
   ATP + AMP + H+ <-> 2 ADP  (cytosol)
   Genes: LH19_RS23635
   KEGG R00127

5. AMP phosphoribohydrolase (rxn00131_c0), EC 3.2.2.4
   H2O + AMP <-> ribose-5-phosphate + Adenine  (cytosol)
   Genes: LH19_RS18265
   KEGG R00182

6. AMP:diphosphate phospho-D-ribosyltransferase (rxn00139_c0), EC 2.4.2.7, 2.4.2.8
   PRPP + Adenine -> PPi + AMP + H+  (cytosol)
   Genes: LH19_RS09550
   KEGG R00190

7. 1-(5-Phospho-D-ribosyl)-5-amino-4-imidazolecarboxylate carboxy-lyase (rxn02938_c0), EC 4.1.1.21
   H+ + 5'-Phosphoribosyl-4-carboxy-5-aminoimidazole -> CO2 + AIR  (cytosol)
   Genes: (LH19_RS20695 and LH19_RS20700) or LH19_RS20700 or LH19_RS20695
   KEGG R04209

8. 2-(Formamido)-N1-(5-phosphoribosyl)acetamidine cyclo-ligase (ADP-forming) (rxn02937_c0), EC 6.3.3.1
   ATP + 5'-Phosphoribosylformylglycinamidine <-> ADP + Phosphate + H+ + AIR  (cytosol)
   Genes: LH19_RS12840
   KEGG R04208

9. rxn04457 (rxn04457_c0)
   5-Hydroxy-2-oxo-4-ureido-2,5-dihydro-1H-imidazole-5-carboxylate -> CO2 + (R)-Allantoin  (cytosol)
   KEGG R06605

10. 5-phosphoribosylamine:diphosphate phospho-alpha-D-ribosyltransferase (glutamate-amidating) (rxn00790_c0), EC 2.4.2.14
   H2O + L-Glutamine + PRPP -> PPi + L-Glutamate + H+ + 5-Phosphoribosylamine  (cytosol)
   Genes: LH19_RS08395
   KEGG R01072

11. 5-Phospho-D-ribosylamine:glycine ligase (ADP-forming) (rxn02895_c0), EC 6.3.4.13
   ATP + Glycine + 5-Phosphoribosylamine -> ADP + Phosphate + H+ + GAR  (cytosol)
   Genes: LH19_RS22350
   KEGG R04144

12. 10-Formyltetrahydrofolate:5'-phosphoribosylglycinamide formyltransferase (rxn03004_c0), EC 2.1.2.2
   10-Formyltetrahydrofolate + GAR <-> H+ + Tetrahydrofolate + N-Formyl-GAR  (cytosol)
   Genes: LH19_RS12845
   KEGG R04325

13. 10-Formyltetrahydrofolate:5'-phosphoribosyl-5-amino-4-imidazolecarboxamide formyltransferase (rxn03137_c0), EC 2.1.2.3
   10-Formyltetrahydrofolate + AICAR <-> Tetrahydrofolate + FAICAR  (cytosol)
   Genes: LH19_RS00420
   KEGG R04560

14. IMP 1,2-hydrolase (decyclizing) (rxn00832_c0), EC 2.1.2.3, 3.5.4.10
   H2O + IMP <-> FAICAR  (cytosol)
   Genes: LH19_RS00420
   KEGG R01127

15. 5'-Phosphoribosylformylglycinamide:L-glutamine amido-ligase (ADP-forming) (rxn03084_c0), EC 6.3.5.3
   H2O + ATP + L-Glutamine + N-Formyl-GAR -> ADP + Phosphate + L-Glutamate + H+ + 5'-Phosphoribosylformylglycinamidine  (cytosol)
   Genes: LH19_RS00575 and LH19_RS01585 and LH19_RS00580
   KEGG R04463

16. ATP:GDP phosphotransferase (rxn00237_c0), EC 2.7.4.6
   ATP + GDP <-> ADP + GTP  (cytosol)
   Genes: LH19_RS12860
   KEGG R00330

17. IMP:L-aspartate ligase (GDP-forming) (rxn00838_c0), EC 6.3.4.4
   GTP + L-Aspartate + IMP -> Phosphate + GDP + 2 H+ + Adenylosuccinate  (cytosol)
   Genes: LH19_RS02675
   KEGG R01135

18. N6-(1,2-dicarboxyethyl)AMP AMP-lyase (fumarate-forming) (rxn00800_c0), EC 4.3.2.2
   Adenylosuccinate <-> AMP + Fumarate  (cytosol)
   Genes: LH19_RS08655
   KEGG R01083

19. 1-(5'-Phosphoribosyl)-5-amino-4-(N-succinocarboxamide)-imidazole AMP-lyase (rxn03136_c0), EC 4.3.2.2
   SAICAR <-> H+ + Fumarate + AICAR  (cytosol)
   Genes: LH19_RS08655
   KEGG R04559

20. ATP:(d)GMP phosphotransferase (rxn01509_c0), EC 2.7.4.12, 2.7.4.8
   ATP + H+ + dGMP <-> ADP + dGDP  (cytosol)
   Genes: LH19_RS00490
   KEGG R02090

21. ATP:dGDP phosphotransferase (rxn01353_c0), EC 2.7.4.6
   ATP + dGDP <-> ADP + dGTP  (cytosol)
   Genes: LH19_RS12860
   KEGG R01857

22. 1-(5-Phosphoribosyl)-5-amino-4-carboxyimidazole:L-aspartate ligase (ADP-forming) (rxn03147_c0), EC 6.3.2.6
   ATP + L-Aspartate + 5'-Phosphoribosyl-4-carboxy-5-aminoimidazole -> ADP + Phosphate + H+ + SAICAR  (cytosol)
   Genes: LH19_RS19120
   KEGG R04591

23. ATP:IDP phosphotransferase (rxn00515_c0), EC 2.7.4.6
   ATP + IDP <-> ADP + ITP  (cytosol)
   Genes: LH19_RS12860
   KEGG R00722

24. ADPribose ribophosphohydrolase (rxn00775_c0), EC 3.6.1.-, 3.6.1.13, 3.6.1.21
   H2O + ADPribose -> AMP + 2 H+ + ribose-5-phosphate  (cytosol)
   Genes: LH19_RS17670
   KEGG R01054_C00117xC03736

25. 2'-Deoxyadenosine 5'-diphosphate:oxidized-thioredoxin 2'-oxidoreductase (rxn05231_c0), EC 1.17.4.1
   ADP + trdrd -> H2O + dADP + trdox  (cytosol)
   Genes: LH19_RS00885 or LH19_RS00895
   KEGG R02017

26. ATP:dAMP phosphotransferase (rxn01127_c0), EC 2.7.4.11, 2.7.4.3
   ATP + H+ + dAMP <-> ADP + dADP  (cytosol)
   Genes: LH19_RS23635
   KEGG R01547

27. ATP:dADP phosphotransferase (rxn00839_c0), EC 2.7.4.6
   ATP + dADP <-> ADP + dATP  (cytosol)
   Genes: LH19_RS12860
   KEGG R01137

28. ATP:sulfate adenylyltransferase (rxn00379_c0), EC 2.7.7.4
   ATP + Sulfate <-> PPi + APS  (cytosol)
   Genes: (LH19_RS08480 and LH19_RS02775) or (LH19_RS08485 and LH19_RS02780)
   KEGG R00529

29. ATP:adenylylsulfate 3'-phosphotransferase (rxn00361_c0), EC 2.7.1.25
   ATP + APS <-> ADP + 3-phosphoadenylylsulfate + H+  (cytosol)
   Genes: LH19_RS08485 and LH19_RS02780
   KEGG R00509

30. ATP:GTP 3'-diphosphotransferase (rxn00303_c0), EC 2.7.6.5
   ATP + GTP <-> AMP + 2 H+ + Guanosine 5'-triphosphate,3'-diphosphate  (cytosol)
   Genes: LH19_RS22115
   KEGG R00429

31. ATP diphosphate-lyase (cyclizing; 3',5'-cyclic-AMP-forming) (rxn00065_c0), EC 4.6.1.1
   ATP -> PPi + H+ + cAMP  (cytosol)
   Genes: LH19_RS16900 or LH19_RS16900
   KEGG R00089

32. IMP:NAD+ oxidoreductase (rxn00834_c0), EC 1.1.1.205
   H2O + NAD + IMP <-> NADH + H+ + XMP  (cytosol)
   Genes: LH19_RS12905
   KEGG R01130

33. Xanthosine-5'-phosphate:ammonia ligase (AMP-forming) (rxn00916_c0), EC 6.3.4.1, 6.3.5.2
   ATP + NH3 + XMP -> PPi + AMP + 3 H+ + GMP  (cytosol)
   KEGG R01230

34. ATP:GMP phosphotransferase (rxn00239_c0), EC 2.7.4.8
   ATP + H+ + GMP <-> ADP + GDP  (cytosol)
   Genes: LH19_RS00490
   KEGG R00332

35. 2'-Deoxyguanosine 5'-diphosphate:oxidized-thioredoxin 2'-oxidoreductase (rxn05233_c0), EC 1.17.4.1
   GDP + trdrd -> H2O + dGDP + trdox  (cytosol)
   Genes: LH19_RS00885 or LH19_RS00895
   KEGG R02019